# Carbon metabolism - Actinia tenebrosa (Australian red waratah sea anemone)
KEGG pathway aten01200
Organism: Actinia tenebrosa (Australian red waratah sea anemone) (Eukaryotes > Animals > other Eumetazoa > Cnidarians)
Projected from a reference pathway through KEGG orthologs, so not all of it need apply to this organism.
Class: Pathway map

Carbon metabolism is the most basic aspect of life. This map presents an overall view of central carbon metabolism, where the number of carbons is shown for each compound denoted by a circle, excluding a cofactor (CoA, CoM, THF, or THMPT) that is replaced by an asterisk. The map contains carbon utilization pathways of glycolysis (map00010), pentose phosphate pathway (map00030), and citrate cycle (map00020), and six known carbon fixation pathways (map00710 and map00720) as well as some pathways of methane metabolism (map00680). The six carbon fixation pathways are: (1) reductive pentose phosphate cycle (Calvin cycle) in plants and cyanobacteria that perform oxygenic photosynthesis, (2) reductive citrate cycle in photosynthetic green sulfur bacteria and some chemolithoautotrophs, (3) 3-hydroxypropionate bi-cycle in photosynthetic green nonsulfur bacteria, two variants of 4-hydroxybutyrate pathways in Crenarchaeota called (4) hydroxypropionate-hydroxybutyrate cycle and (5) dicarboxylate-hydroxybutyrate cycle, and (6) reductive acetyl-CoA pathway in methanogenic bacteria.

[Pentose phosphate pathway (Pentose phosphate cycle) (module M00004, complete in this genome)]
1) beta-D-Glucose 6-phosphate => D-Glucono-1,5-lactone 6-phosphate. beta-D-Glucose 6-phosphate + NADP+ <=> D-Glucono-1,5-lactone 6-phosphate + NADPH + H+ (R02736, EC 1.1.1.363, 1.1.1.49). Catalysed by glucose-6-phosphate 1-dehydrogenase: 116289479; hexose-6-phosphate dehydrogenase: 116300417. Alternatively: beta-D-Glucose 6-phosphate + NAD+ <=> D-Glucono-1,5-lactone 6-phosphate + NADH + H+ (R10907, EC 1.1.1.363). Catalysed by glucose-6-phosphate 1-dehydrogenase: 116289479.
2) D-Glucono-1,5-lactone 6-phosphate => 6-Phospho-D-gluconate. D-Glucono-1,5-lactone 6-phosphate + H2O <=> 6-Phospho-D-gluconate (R02035, EC 3.1.1.31). Catalysed by 6-phosphogluconolactonase: 116300367; hexose-6-phosphate dehydrogenase: 116300417.
3) 6-Phospho-D-gluconate => D-Ribulose 5-phosphate. 6-Phospho-D-gluconate + NADP+ <=> D-Ribulose 5-phosphate + CO2 + NADPH + H+ (R01528, EC 1.1.1.44). Catalysed by 6-phosphogluconate dehydrogenase: 116298045. Alternatively: 6-Phospho-D-gluconate + NAD+ <=> D-Ribulose 5-phosphate + CO2 + NADH + H+ (R10221, EC 1.1.1.343). Catalysed by 6-phosphogluconate dehydrogenase: 116298045.
4) D-Ribulose 5-phosphate <=> D-Xylulose 5-phosphate (R01529, EC 5.1.3.1). Catalysed by ribulose-phosphate 3-epimerase: 116301781.
5) From the product of step 3: D-Ribulose 5-phosphate <=> D-Ribose 5-phosphate. D-Ribose 5-phosphate <=> D-Ribulose 5-phosphate (R01056, EC 5.3.1.6). Catalysed by ribose 5-phosphate isomerase A: 116305541.
6) D-Ribose 5-phosphate + D-Xylulose 5-phosphate <=> Sedoheptulose 7-phosphate + D-Glyceraldehyde 3-phosphate. Sedoheptulose 7-phosphate + D-Glyceraldehyde 3-phosphate <=> D-Ribose 5-phosphate + D-Xylulose 5-phosphate (R01641, EC 2.2.1.1). Catalysed by transketolase: 116305455.
7) Sedoheptulose 7-phosphate + D-Glyceraldehyde 3-phosphate <=> D-Erythrose 4-phosphate + D-Fructose 6-phosphate (R08575, EC 2.2.1.2). Catalysed by transaldolase: 116300238.
8) D-Erythrose 4-phosphate + D-Xylulose 5-phosphate <=> D-Fructose 6-phosphate + D-Glyceraldehyde 3-phosphate. D-Fructose 6-phosphate + D-Glyceraldehyde 3-phosphate <=> D-Erythrose 4-phosphate + D-Xylulose 5-phosphate (R01067, EC 2.2.1.1). Catalysed by transketolase: 116305455.
9) D-Fructose 6-phosphate <=> alpha-D-Glucose 6-phosphate. alpha-D-Glucose 6-phosphate <=> D-Fructose 6-phosphate (R13199, EC 5.3.1.9). Catalysed by glucose-6-phosphate isomerase: 116289815.
10) alpha-D-Glucose 6-phosphate <=> beta-D-Glucose 6-phosphate (R02739, EC 5.3.1.9). Catalysed by glucose-6-phosphate isomerase: 116289815.

[Glycolysis (Embden-Meyerhof pathway), glucose => pyruvate (module M00001, complete in this genome)]
1) alpha-D-Glucose => alpha-D-Glucose 6-phosphate. ATP + alpha-D-Glucose <=> ADP + alpha-D-Glucose 6-phosphate (R01786, EC 2.7.1.1). Catalysed by hexokinase: 116303537. Alternatively: alpha-D-Glucose + ADP <=> alpha-D-Glucose 6-phosphate + AMP (R09085, EC 2.7.1.147). Catalysed by ADP-dependent glucokinase: 116305926.
2) alpha-D-Glucose 6-phosphate <=> D-Fructose 6-phosphate. Reaction R13199 (116289815), as in step 9 of module M00004.
3) D-Fructose 6-phosphate => D-Fructose 1,6-bisphosphate. ATP + D-Fructose 6-phosphate <=> ADP + D-Fructose 1,6-bisphosphate (R00756, EC 2.7.1.11). Catalysed by 6-phosphofructokinase 1: 116304680.
4) D-Fructose 1,6-bisphosphate <=> Glycerone phosphate + D-Glyceraldehyde 3-phosphate (R01068, EC 4.1.2.13). Catalysed by fructose-bisphosphate aldolase, class I: 116288771.
5) Glycerone phosphate <=> D-Glyceraldehyde 3-phosphate. D-Glyceraldehyde 3-phosphate <=> Glycerone phosphate (R01015, EC 5.3.1.1). Catalysed by triosephosphate isomerase (TIM): 116304410.
6) D-Glyceraldehyde 3-phosphate <=> 3-Phospho-D-glyceroyl phosphate. D-Glyceraldehyde 3-phosphate + Orthophosphate + NAD+ <=> 3-Phospho-D-glyceroyl phosphate + NADH + H+ (R01061, EC 1.2.1.12). Catalysed by glyceraldehyde 3-phosphate dehydrogenase (phosphorylating): 116300146.
7) 3-Phospho-D-glyceroyl phosphate <=> 3-Phospho-D-glycerate. ATP + 3-Phospho-D-glycerate <=> ADP + 3-Phospho-D-glyceroyl phosphate (R01512, EC 2.7.2.3). Catalysed by phosphoglycerate kinase: 116299999.
8) 3-Phospho-D-glycerate <=> 2-Phospho-D-glycerate. 2-Phospho-D-glycerate <=> 3-Phospho-D-glycerate (R01518, EC 5.4.2.12). Catalysed by 2,3-bisphosphoglycerate-independent phosphoglycerate mutase: 116302246.
9) 2-Phospho-D-glycerate <=> Phosphoenolpyruvate. 2-Phospho-D-glycerate <=> Phosphoenolpyruvate + H2O (R00658, EC 4.2.1.11). Catalysed by enolase 1/2/3: 116297526; enolase 4: 116292284.
10) Phosphoenolpyruvate => Pyruvate. ATP + Pyruvate <=> ADP + Phosphoenolpyruvate (R00200, EC 2.7.1.40). Catalysed by pyruvate kinase: 116300021.

[Citrate cycle (TCA cycle, Krebs cycle) (module M00009, complete in this genome)]
1) Acetyl-CoA + Oxaloacetate <=> Citrate. Citrate + CoA <=> Acetyl-CoA + H2O + Oxaloacetate (R00351, EC 2.3.3.1). Catalysed by citrate synthase: 116294454.
2) Citrate => Isocitrate. Citrate <=> cis-Aconitate + H2O (R01325, EC 4.2.1.3). Catalysed by aconitate hydratase: 116305965, 116308622. Then: Isocitrate <=> cis-Aconitate + H2O (R01900, EC 4.2.1.3). Catalysed by aconitate hydratase: 116305965, 116308622. Alternatively: Citrate <=> Isocitrate (R01324, EC 4.2.1.3). Catalysed by aconitate hydratase: 116305965, 116308622.
3) Isocitrate => 2-Oxoglutarate. Isocitrate + NADP+ <=> Oxalosuccinate + NADPH + H+ (R01899, EC 1.1.1.42). Catalysed by isocitrate dehydrogenase: 116303639, 116307767. Then: Oxalosuccinate <=> 2-Oxoglutarate + CO2 (R00268, EC 1.1.1.42). Catalysed by isocitrate dehydrogenase: 116303639, 116307767. Alternatively: Isocitrate + NADP+ <=> 2-Oxoglutarate + CO2 + NADPH + H+ (R00267, EC 1.1.1.42). Catalysed by isocitrate dehydrogenase: 116303639, 116307767. Alternatively: Isocitrate + NAD+ <=> 2-Oxoglutarate + CO2 + NADH + H+ (R00709, EC 1.1.1.41). Catalysed by isocitrate dehydrogenase (NAD+): 116293735, 116307492, 116307701.
4) 2-Oxoglutarate + Enzyme N6-(lipoyl)lysine => [Dihydrolipoyllysine-residue succinyltransferase] S-succinyldihydrolipoyllysine. 2-Oxoglutarate + Thiamin diphosphate <=> 3-Carboxy-1-hydroxypropyl-ThPP + CO2 (R00621, EC 1.2.4.2). Catalysed by 2-oxoglutarate dehydrogenase E1 component: 116302567. Then: 3-Carboxy-1-hydroxypropyl-ThPP + Enzyme N6-(lipoyl)lysine <=> [Dihydrolipoyllysine-residue succinyltransferase] S-succinyldihydrolipoyllysine + Thiamin diphosphate (R03316, EC 1.2.4.2). Catalysed by 2-oxoglutarate dehydrogenase E1 component: 116302567. Alternatively: 2-Oxoglutarate + Enzyme N6-(lipoyl)lysine <=> [Dihydrolipoyllysine-residue succinyltransferase] S-succinyldihydrolipoyllysine + CO2 (R01700, EC 1.2.4.2). Catalysed by 2-oxoglutarate dehydrogenase E1 component: 116302567.
5) [Dihydrolipoyllysine-residue succinyltransferase] S-succinyldihydrolipoyllysine => Succinyl-CoA + Enzyme N6-(dihydrolipoyl)lysine. Succinyl-CoA + Enzyme N6-(dihydrolipoyl)lysine <=> CoA + [Dihydrolipoyllysine-residue succinyltransferase] S-succinyldihydrolipoyllysine (R02570, EC 2.3.1.61). Catalysed by 2-oxoglutarate dehydrogenase E2 component (dihydrolipoamide succinyltransferase): 116303830.
6) Enzyme N6-(dihydrolipoyl)lysine => Enzyme N6-(lipoyl)lysine. Enzyme N6-(dihydrolipoyl)lysine + NAD+ <=> Enzyme N6-(lipoyl)lysine + NADH + H+ (R07618, EC 1.8.1.4). Catalysed by dihydrolipoyl dehydrogenase: 116287806.
7) Succinyl-CoA <=> Succinate. GTP + Succinate + CoA <=> GDP + Orthophosphate + Succinyl-CoA (R00432, EC 6.2.1.4). Catalysed by succinyl-CoA synthetase alpha subunit: 116307395; succinyl-CoA synthetase beta subunit: 116286396, 116305138. Alternatively: ITP + Succinate + CoA <=> IDP + Orthophosphate + Succinyl-CoA (R00727, EC 6.2.1.4). Catalysed by succinyl-CoA synthetase alpha subunit: 116307395; succinyl-CoA synthetase beta subunit: 116286396, 116305138.
8) Succinate <=> Fumarate. Quinone + Succinate <=> Hydroquinone + Fumarate (R02164, EC 1.3.5.1). Catalysed by succinate dehydrogenase (ubiquinone) flavoprotein subunit: 116293155; succinate dehydrogenase (ubiquinone) iron-sulfur subunit: 116303256; succinate dehydrogenase (ubiquinone) cytochrome b560 subunit: 116299914; succinate dehydrogenase (ubiquinone) membrane anchor subunit: 116299911.
9) Fumarate <=> (S)-Malate. (S)-Malate <=> Fumarate + H2O (R01082, EC 4.2.1.2). Catalysed by fumarate hydratase, class II: 116294387.
10) (S)-Malate <=> Oxaloacetate. (S)-Malate + NAD+ <=> Oxaloacetate + NADH + H+ (R00342, EC 1.1.1.37). Catalysed by malate dehydrogenase: 116288374; malate dehydrogenase: 116287870.

[Glycine cleavage system (module M00621, complete in this genome)]
1) Glycine + Lipoylprotein <=> [Protein]-S8-aminomethyldihydrolipoyllysine + CO2 (R03425, EC 1.4.4.2). Catalysed by glycine cleavage system P protein (glycine dehydrogenase): 116297113.
2) [Protein]-S8-aminomethyldihydrolipoyllysine + Tetrahydrofolate <=> Dihydrolipoylprotein + 5,10-Methylenetetrahydrofolate + Ammonia (R04125, EC 2.1.2.10). Catalysed by glycine cleavage system T protein (aminomethyltransferase): 116301410.
3) Dihydrolipoylprotein => Lipoylprotein. Dihydrolipoylprotein + NAD+ <=> Lipoylprotein + NADH + H+ (R03815, EC 1.8.1.4). Catalysed by dihydrolipoyl dehydrogenase: 116287806.
4) From the substrate of step 2: Glycine + Tetrahydrofolate => Ammonia + 5,10-Methylenetetrahydrofolate. Glycine + Tetrahydrofolate + NAD+ <=> 5,10-Methylenetetrahydrofolate + Ammonia + CO2 + NADH + H+ (R01221, EC 1.4.1.27). Catalysed by glycine cleavage system P protein (glycine dehydrogenase): 116297113; dihydrolipoyl dehydrogenase: 116287806; glycine cleavage system T protein (aminomethyltransferase): 116301410; glycine cleavage system H protein: 116300604.

[Serine biosynthesis, glycerate-3P => serine (module M00020, complete in this genome)]
1) 3-Phospho-D-glycerate => 3-Phosphonooxypyruvate. 3-Phospho-D-glycerate + NAD+ <=> 3-Phosphonooxypyruvate + NADH + H+ (R01513, EC 1.1.1.95). Catalysed by D-3-phosphoglycerate dehydrogenase / 2-oxoglutarate reductase: 116306782.
2) 3-Phosphonooxypyruvate => O-Phospho-L-serine. O-Phospho-L-serine + 2-Oxoglutarate <=> 3-Phosphonooxypyruvate + L-Glutamate (R04173, EC 2.6.1.52). Catalysed by phosphoserine aminotransferase: 116288171.
3) O-Phospho-L-serine => L-Serine. O-Phospho-L-serine + H2O <=> L-Serine + Orthophosphate (R00582, EC 3.1.3.3). Catalysed by phosphoserine phosphatase: 116296211.

[Propanoyl-CoA metabolism, propanoyl-CoA => succinyl-CoA (module M00741, complete in this genome)]
1) Propanoyl-CoA => (S)-Methylmalonyl-CoA. ATP + Propanoyl-CoA + HCO3- <=> ADP + Orthophosphate + (S)-Methylmalonyl-CoA (R01859, EC 6.4.1.3). Catalysed by propionyl-CoA carboxylase alpha subunit: 116286391; propionyl-CoA carboxylase beta subunit: 116286817.
2) (S)-Methylmalonyl-CoA => (R)-Methylmalonyl-CoA. (R)-Methylmalonyl-CoA <=> (S)-Methylmalonyl-CoA (R02765, EC 5.1.99.1). Catalysed by methylmalonyl-CoA/ethylmalonyl-CoA epimerase: 116306131.
3) (R)-Methylmalonyl-CoA <=> Succinyl-CoA (R00833, EC 5.4.99.2). Catalysed by methylmalonyl-CoA mutase: 116299207.

[Reductive pentose phosphate cycle (Calvin cycle) (module M00165, partly present)]
1) CO2 + D-Ribulose 1,5-bisphosphate => 3-Phospho-D-glycerate. Reaction R00024. No gene is listed for this step.
2) 3-Phospho-D-glycerate <=> 3-Phospho-D-glyceroyl phosphate. Reaction R01512 (116299999), as in step 7 of module M00001.
3) 3-Phospho-D-glyceroyl phosphate <=> D-Glyceraldehyde 3-phosphate. Reaction R01061 (116300146), as in step 6 of module M00001.
4) D-Glyceraldehyde 3-phosphate <=> Glycerone phosphate. Reaction R01015 (116304410), as in step 5 of module M00001.
5) D-Glyceraldehyde 3-phosphate + Glycerone phosphate <=> D-Fructose 1,6-bisphosphate. Reaction R01068 (116288771), as in step 4 of module M00001.
6) D-Fructose 1,6-bisphosphate => D-Fructose 6-phosphate. D-Fructose 1,6-bisphosphate + H2O <=> D-Fructose 6-phosphate + Orthophosphate (R00762, EC 3.1.3.11). Catalysed by fructose-1,6-bisphosphatase I: 116299279.
7) D-Fructose 6-phosphate + D-Glyceraldehyde 3-phosphate <=> D-Erythrose 4-phosphate + D-Xylulose 5-phosphate. Reaction R01067 (116305455), as in step 8 of module M00004.
8) D-Erythrose 4-phosphate + Glycerone phosphate => Sedoheptulose 1,7-bisphosphate. Sedoheptulose 1,7-bisphosphate <=> Glycerone phosphate + D-Erythrose 4-phosphate (R01829, EC 4.1.2.13). Catalysed by fructose-bisphosphate aldolase, class I: 116288771.
9) From the product of step 7: D-Erythrose 4-phosphate + D-Fructose 6-phosphate <=> Sedoheptulose 7-phosphate + D-Glyceraldehyde 3-phosphate. Reaction R08575 (116300238), as in step 7 of module M00004.
10) From the product of step 8: Sedoheptulose 1,7-bisphosphate => Sedoheptulose 7-phosphate. Reaction R01845. No gene is listed for this step.
11) Sedoheptulose 7-phosphate + D-Glyceraldehyde 3-phosphate <=> D-Ribose 5-phosphate + D-Xylulose 5-phosphate. Reaction R01641 (116305455), as in step 6 of module M00004.
12) D-Ribose 5-phosphate <=> D-Ribulose 5-phosphate. Reaction R01056 (116305541), as in step 5 of module M00004.
13) From the product of step 11: D-Xylulose 5-phosphate <=> D-Ribulose 5-phosphate. Reaction R01529 (116301781), as in step 4 of module M00004.
14) D-Ribulose 5-phosphate => D-Ribulose 1,5-bisphosphate. Reaction R01523. No gene is listed for this step.

[Photorespiration (module M00532, partly present)]
1) D-Ribulose 1,5-bisphosphate => 2-Phosphoglycolate + 3-Phospho-D-glycerate. Reaction R03140. No gene is listed for this step.
2) 2-Phosphoglycolate => Glycolate. 2-Phosphoglycolate + H2O <=> Glycolate + Orthophosphate (R01334, EC 3.1.3.18). Catalysed by phosphoglycolate phosphatase: 116291690.
3) Glycolate + Oxygen <=> Glyoxylate + Hydrogen peroxide (R00475, EC 1.1.3.15). Catalysed by (S)-2-hydroxy-acid oxidase: 116296793, 116299579, 116299580, 116302391.
4) Hydrogen peroxide => Oxygen. 2 Hydrogen peroxide <=> Oxygen + 2 H2O (R00009, EC 1.11.1.6). Catalysed by catalase: 116300772.
5) From the product of step 3: Glyoxylate + L-Glutamate => 2-Oxoglutarate + Glycine. Glycine + 2-Oxoglutarate <=> Glyoxylate + L-Glutamate (R00372, EC 2.6.1.44). Catalysed by alanine-glyoxylate transaminase / (R)-3-amino-2-methylpropionate-pyruvate transaminase: 116306337; alanine-glyoxylate transaminase / serine-glyoxylate transaminase / serine-pyruvate transaminase: 116300507.
* Alternative to step 5: Glyoxylate => Glycine. L-Alanine + Glyoxylate <=> Pyruvate + Glycine (R00369, EC 2.6.1.44). Catalysed by alanine-glyoxylate transaminase / (R)-3-amino-2-methylpropionate-pyruvate transaminase: 116306337; alanine-glyoxylate transaminase / serine-glyoxylate transaminase / serine-pyruvate transaminase: 116300507.
6) Glycine => L-Serine. 5,10-Methylenetetrahydrofolate + Glycine + H2O <=> Tetrahydrofolate + L-Serine (R00945, EC 2.1.2.1). Catalysed by glycine hydroxymethyltransferase: 116294984, 116295461.
7) L-Serine + Glyoxylate <=> Hydroxypyruvate + Glycine (R00588, EC 2.6.1.45). Catalysed by alanine-glyoxylate transaminase / serine-glyoxylate transaminase / serine-pyruvate transaminase: 116300507.
8) Hydroxypyruvate => D-Glycerate. Reaction R01388 or R01392. No gene is listed for this step.
9) D-Glycerate => 3-Phospho-D-glycerate. Reaction R01514. No gene is listed for this step.
10) From the product of step 7: Glycine => Ammonia. Reaction R01221 (116297113, 116287806, 116301410, 116300604), as in step 4 of module M00621.

[Malonate semialdehyde pathway, propanoyl-CoA => acetyl-CoA (module M00013, partly present)]
1) Propanoyl-CoA => Propenoyl-CoA. Electron-transferring flavoprotein + Propanoyl-CoA <=> Reduced electron-transferring flavoprotein + Propenoyl-CoA (R04432, EC 1.3.8.1). Catalysed by butyryl-CoA dehydrogenase: 116288799.
2) Propenoyl-CoA => 3-Hydroxypropionyl-CoA. 3-Hydroxypropionyl-CoA <=> Propenoyl-CoA + H2O (R03045, EC 4.2.1.17). Catalysed by enoyl-CoA hydratase: 116298439.
3) 3-Hydroxypropionyl-CoA => 3-Hydroxypropanoate. 3-Hydroxypropanoate + CoA <=> 3-Hydroxypropionyl-CoA + H2O (R03158, EC 3.1.2.4). Catalysed by 3-hydroxyisobutyryl-CoA hydrolase: 116292511.
4) 3-Hydroxypropanoate => 3-Oxopropanoate. Reaction R01608. No gene is listed for this step.
5) 3-Oxopropanoate => Acetyl-CoA. 3-Oxopropanoate + CoA + NAD+ <=> Acetyl-CoA + CO2 + NADH + H+ (R00705, EC 1.2.1.18, 1.2.1.27). Catalysed by malonate-semialdehyde dehydrogenase (acetylating) / methylmalonate-semialdehyde dehydrogenase: 116297478. Alternatively: 3-Oxopropanoate + CoA + NADP+ <=> Acetyl-CoA + CO2 + NADPH + H+ (R00706, EC 1.2.1.18). Catalysed by malonate-semialdehyde dehydrogenase (acetylating) / methylmalonate-semialdehyde dehydrogenase: 116297478.

[Further reactions]
* Crotonoyl-CoA <=> (S)-3-Hydroxybutanoyl-CoA. (S)-3-Hydroxybutanoyl-CoA <=> Crotonoyl-CoA + H2O (R03026, EC 4.2.1.17). Catalysed by enoyl-CoA hydratase: 116298439.
* Acetoacetyl-CoA <=> Acetyl-CoA. 2 Acetyl-CoA <=> CoA + Acetoacetyl-CoA (R00238, EC 2.3.1.9). Catalysed by acetyl-CoA C-acetyltransferase: 116302882, 116304251.
* (2S)-Ethylmalonyl-CoA <=> (2R)-Ethylmalonyl-CoA (R09979, EC 5.1.99.1). Catalysed by methylmalonyl-CoA/ethylmalonyl-CoA epimerase: 116306131.
* Pyruvate => Oxaloacetate. ATP + Pyruvate + HCO3- <=> ADP + Orthophosphate + Oxaloacetate (R00344, EC 6.4.1.1). Catalysed by pyruvate carboxylase: 116302224.
* D-Glycerate => 2-Phospho-D-glycerate. D-Glycerate + ATP <=> 2-Phospho-D-glycerate + ADP (R08572, EC 2.7.1.165). Catalysed by glycerate 2-kinase: 116304296.
* Oxaloacetate <=> L-Aspartate. L-Aspartate + 2-Oxoglutarate <=> Oxaloacetate + L-Glutamate (R00355, EC 2.6.1.1). Catalysed by aspartate aminotransferase, cytoplasmic: 116291719; aspartate aminotransferase, mitochondrial: 116288528.
* Pyruvate <=> L-Alanine. L-Alanine + 2-Oxoglutarate <=> Pyruvate + L-Glutamate (R00258, EC 2.6.1.2). Catalysed by alanine transaminase: 116298070, 116300404.
* Acetate => Acetyl-CoA. ATP + Acetate + CoA <=> AMP + Diphosphate + Acetyl-CoA (R00235, EC 6.2.1.1). Catalysed by acetyl-CoA synthetase: 116287700, 116287894.
* Glycerone => Glycerone phosphate. ATP + Glycerone <=> ADP + Glycerone phosphate (R01011, EC 2.7.1.29). Catalysed by triose/dihydroxyacetone kinase / FAD-AMP lyase (cyclizing): 116305169.
* (S)-Malate <=> Pyruvate + CO2. (S)-Malate + NADP+ <=> Pyruvate + CO2 + NADPH + H+ (R00216, EC 1.1.1.40). Catalysed by malate dehydrogenase (oxaloacetate-decarboxylating)(NADP+): 116304475.
* O-Acetyl-L-serine + Hydrogen sulfide => L-Cysteine. O-Acetyl-L-serine + Hydrogen sulfide <=> L-Cysteine + Acetate (R00897, EC 2.5.1.47). Catalysed by cysteine synthase: 116306710.
* D-Ribose 5-phosphate <=> 5-Phospho-alpha-D-ribose 1-diphosphate. ATP + D-Ribose 5-phosphate <=> AMP + 5-Phospho-alpha-D-ribose 1-diphosphate (R01049, EC 2.7.6.1). Catalysed by ribose-phosphate pyrophosphokinase: 116288621.
* 2-Oxoglutarate <=> L-Glutamate. L-Glutamate + NADP+ + H2O <=> 2-Oxoglutarate + Ammonia + NADPH + H+ (R00248, EC 1.4.1.3). Catalysed by glutamate dehydrogenase (NAD(P)+): 116298534.
* (S)-Malate <=> Acetyl-CoA + Glyoxylate. (S)-Malate + CoA <=> Acetyl-CoA + H2O + Glyoxylate (R00472, EC 2.3.3.9). Catalysed by malate synthase: 116307235.
* Pyruvate => Acetyl-CoA. Pyruvate + CoA + NAD+ <=> Acetyl-CoA + CO2 + NADH + H+ (R00209, EC 1.2.1.104). Catalysed by pyruvate dehydrogenase E1 component subunit alpha: 116294308; pyruvate dehydrogenase E1 component subunit beta: 116303270; dihydrolipoyl dehydrogenase: 116287806; pyruvate dehydrogenase E2 component (dihydrolipoyllysine-residue acetyltransferase): 116297632.
* Butanoyl-CoA => Crotonoyl-CoA. Butanoyl-CoA + FAD <=> FADH2 + Crotonoyl-CoA (R01175, EC 1.3.8.1). Catalysed by butyryl-CoA dehydrogenase: 116288799.
* 2-Oxoglutarate => Succinyl-CoA. 2-Oxoglutarate + CoA + NAD+ <=> Succinyl-CoA + CO2 + NADH + H+ (R08549, EC 1.2.1.105). Catalysed by 2-oxoglutarate dehydrogenase E1 component: 116302567; dihydrolipoyl dehydrogenase: 116287806; 2-oxoglutarate dehydrogenase E2 component (dihydrolipoamide succinyltransferase): 116303830.
* alpha-D-Glucose 6-phosphate <=> beta-D-Fructose 6-phosphate (R02740, EC 5.3.1.9). Catalysed by glucose-6-phosphate isomerase: 116289815.
* L-Serine => Ammonia + Pyruvate. L-Serine <=> Pyruvate + Ammonia (R00220, EC 4.3.1.17, 4.3.1.19). Catalysed by threonine dehydratase: 116287951, 116298014, 116301684; L-serine/L-threonine ammonia-lyase: 116308047.
* Ammonia => Carbamoyl phosphate. 2 ATP + Ammonia + CO2 + H2O <=> 2 ADP + Orthophosphate + Carbamoyl phosphate (R00149, EC 6.3.4.16). Catalysed by carbamoyl-phosphate synthase (ammonia): 116288266.
* D-Gluconic acid => 6-Phospho-D-gluconate. ATP + D-Gluconic acid <=> ADP + 6-Phospho-D-gluconate (R01737, EC 2.7.1.12). Catalysed by gluconokinase: 116294210.
* Formaldehyde => Formate. S-Formylglutathione + H2O <=> Formate + Glutathione (R00527, EC 3.1.2.12). Catalysed by S-formylglutathione hydrolase: 116303122.
* Formaldehyde => Formate. S-(Hydroxymethyl)glutathione + NAD+ <=> S-Formylglutathione + NADH + H+ (R06983, EC 1.1.1.284). Catalysed by S-(hydroxymethyl)glutathione dehydrogenase / alcohol dehydrogenase: 116288230.
* D-Glucono-1,5-lactone => D-Gluconic acid. D-Glucono-1,5-lactone + H2O <=> D-Gluconic acid (R01519, EC 3.1.1.17). Catalysed by gluconolactonase: 116305992.

[Modules complete in this genome]
* Serine biosynthesis, glycerate-3P => serine (M00020)
* Citrate cycle, first carbon oxidation, oxaloacetate => 2-oxoglutarate (M00010)
* Citrate cycle, second carbon oxidation, 2-oxoglutarate => oxaloacetate (M00011)
* Glycolysis, core module involving three-carbon compounds (M00002)
* Pentose phosphate pathway (Pentose phosphate cycle) (M00004)
* PRPP biosynthesis, ribose-5P => PRPP (M00005)
* Pentose phosphate pathway, oxidative phase, glucose-6P => ribulose-5P (M00006)
* Glycolysis (Embden-Meyerhof pathway), glucose => pyruvate (M00001)
* Pentose phosphate pathway, non-oxidative phase, fructose-6P => ribose-5P (M00007)
* Citrate cycle (TCA cycle, Krebs cycle) (M00009)
* Propanoyl-CoA metabolism, propanoyl-CoA => succinyl-CoA (M00741)
* Glycine cleavage system (M00621)
* Pyruvate oxidation, pyruvate => acetyl-CoA (M00307)
